One subsystem of AGORA 1.03 Bifidobacterium breve UCC2003 (NCIMB8807), a genome-scale metabolic model of Bifidobacterium breve UCC2003 (NCIMB8807): 31 reactions and 17 genes.

1. glucosamine-1-phosphate N-acetyltransferase, EC 2.3.1.157, 2.3.1.4
   Acetyl-CoA + D-Glucosamine 1-phosphate → N-Acetyl-D-glucosamine 1-phosphate + CoA + H+  (cytosol)
   Genes: 326426.7.peg.861

2. glutamine synthetase (uaaAgld), EC 6.3.1.2
   ATP + Ammonium + Undecaprenyl-diphospho-N-acetylmuramoyl-(N-acetylglucosamine)-L-alanyl-D-glutamyl-L-lysyl-D-alanyl-D-alanine → ADP + H+ + phosphate + Undecaprenyl-diphospho-N-acetylmuramoyl-(N-acetylglucosamine)-L-alanyl-D-glutaminyl-L-lysyl-D-alanyl-D-alanine  (cytosol)
   Genes: 326426.7.peg.742 or 326426.7.peg.1390

3. phosphoglucosamine mutase, EC 5.4.2.10
   D-Glucosamine 1-phosphate ⇌ D-Glucosamine 6-phosphate  (cytosol)
   Genes: 326426.7.peg.569

4. DTDP-4-Dehydrorhamnose 3, 5-Epimerase, EC 5.1.3.13
   dTDP-4-dehydro-6-deoxy-alpha-D-glucose(2-) → dTDP-4-dehydro-6-deoxy-L-mannose(2-)  (cytosol)
   Genes: 326426.7.peg.1946

5. myristoyl-lipoteichoic acid synthesis (n=24), linked, N-acetylglucosamine substituted
   Myristoyllipoteichoic acid (n=24), linked, unsubstituted + 24 UDP-N-acetyl-alpha-D-glucosamine(2-) ⇌ 24 H+ + Myristoyllipoteichoic acid (n=24), linked, N-acetyl-D-glucosamine + 24 UDP  (cytosol)
   Genes: 326426.7.peg.1595

6. palmitoyl-lipoteichoic acid synthesis (n=24), linked, N-acetylglucosamine substituted
   Palmitoyllipoteichoic acid (n=24), linked, unsubstituted + 24 UDP-N-acetyl-alpha-D-glucosamine(2-) ⇌ 24 H+ + Palmitoyllipoteichoic acid (n=24), linked, N-acetyl-D-glucosamine + 24 UDP  (cytosol)
   Genes: 326426.7.peg.1595

7. stearoyl-lipoteichoic acid synthesis (n=24), linked, N-acetylglucosamine substituted
   Stearoyllipoteichoic acid (n=24), linked, unsubstituted + 24 UDP-N-acetyl-alpha-D-glucosamine(2-) ⇌ 24 H+ + Stearoyllipoteichoic acid (n=24), linked, N-acetyl-D-glucosamine + 24 UDP  (cytosol)
   Genes: 326426.7.peg.1595

8. anteisopentadecanoyl-lipoteichoic acid synthesis (n=24), linked, N-acetylglucosamine substituted
   Anteisopentadecanoyllipoteichoic acid (n=24), linked, unsubstituted + 24 UDP-N-acetyl-alpha-D-glucosamine(2-) ⇌ Anteisopentadecanoyllipoteichoic acid (n=24), linked, N-acetyl-D-glucosamine + 24 H+ + 24 UDP  (cytosol)
   Genes: 326426.7.peg.1595

9. anteisoheptadecanoyl-lipoteichoic acid synthesis (n=24), linked, N-acetylglucosamine substituted
   Anteisoheptadecanoyllipoteichoic acid (n=24), linked, unsubstituted + 24 UDP-N-acetyl-alpha-D-glucosamine(2-) ⇌ Anteisoheptadecanoyllipoteichoic acid (n=24), linked, N-acetyl-D-glucosamine + 24 H+ + 24 UDP  (cytosol)
   Genes: 326426.7.peg.1595

10. isotetradecanoyl-lipoteichoic acid synthesis (n=24), linked, N-acetylglucosamine substituted
   Isotetradecanoyllipoteichoic acid (n=24), linked, unsubstituted + 24 UDP-N-acetyl-alpha-D-glucosamine(2-) ⇌ 24 H+ + Isotetradecanoyllipoteichoic acid (n=24), linked, N-acetyl-D-glucosamine + 24 UDP  (cytosol)
   Genes: 326426.7.peg.1595

11. isopentadecanoyl-lipoteichoic acid synthesis (n=24), linked, N-acetylglucosamine substituted
   Isopentadecanoyllipoteichoic acid (n=24), linked, unsubstituted + 24 UDP-N-acetyl-alpha-D-glucosamine(2-) ⇌ 24 H+ + Isopentadecanoyllipoteichoic acid (n=24), linked, N-acetyl-D-glucosamine + 24 UDP  (cytosol)
   Genes: 326426.7.peg.1595

12. isohexadecanoyl-lipoteichoic acid synthesis (n=24), linked, N-acetylglucosamine substituted
   Isohexadecanoyllipoteichoic acid (n=24), linked, unsubstituted + 24 UDP-N-acetyl-alpha-D-glucosamine(2-) ⇌ 24 H+ + Isohexadecanoyllipoteichoic acid (n=24), linked, N-acetyl-D-glucosamine + 24 UDP  (cytosol)
   Genes: 326426.7.peg.1595

13. isoheptadecanoyl-lipoteichoic acid synthesis (n=24), linked, N-acetylglucosamine substituted
   Isoheptadecanoyllipoteichoic acid (n=24), linked, unsubstituted + 24 UDP-N-acetyl-alpha-D-glucosamine(2-) ⇌ 24 H+ + Isoheptadecanoyllipoteichoic acid (n=24), linked, N-acetyl-D-glucosamine + 24 UDP  (cytosol)
   Genes: 326426.7.peg.1595

14. Teichoic acid D-alanine substituted export
   Peptidoglycan polymer (n-1 subunits) + Prenol-45n teichoic acid-alanine substituted ⇌ glycerol teichoic acid (n=45), linked, D-ala substituted + Undecaprenyl phosphate  (cytosol)
   Genes: 326426.7.peg.1941

15. UDP-N-acetylglucosamine:undecaprenylphosphate N-acetylglucosamine -1-phosphate transferase
   UDP-N-acetyl-alpha-D-glucosamine(2-) + Undecaprenyl phosphate → UMP + Undecaprenyl diphospho N-acetyl-glucosamine  (cytosol)
   Genes: 326426.7.peg.1595

16. phospho-N-acetylmuramoyl-pentapeptide-transferase (gamma-glutamate), EC 2.7.8.13
   UDP-N-acetylmuramoyl-L-alanyl-gamma-D-glutamyl-L-lysyl-D-alanyl-D-alanine + Undecaprenyl phosphate → Undecaprenyl-diphospho-N-acetylmuramoyl-L-alanyl-gamma-D-glutamyl-L-lysyl-D-alanyl-D-alanine + UMP  (cytosol)
   Genes: 326426.7.peg.1372

17. UDP-N-acetylglucosamine-N-acetylmuramyl-(pentapeptide)pyrophosphoryl-undecaprenol N-acetylglucosamine transferase, EC 2.4.1.227
   Undecaprenyl-diphospho-N-acetylmuramoyl-L-alanyl-gamma-D-glutamyl-L-lysyl-D-alanyl-D-alanine + UDP-N-acetyl-alpha-D-glucosamine(2-) → H+ + Undecaprenyl-diphospho-N-acetylmuramoyl-(N-acetylglucosamine)-L-alanyl-gamma-D-glutamyl-L-lysyl-D-alanyl-D-alanine + UDP  (cytosol)
   Genes: 326426.7.peg.1369

18. glutamine synthetase (uaaGgla), EC 6.3.1.2, 6.3.5.-
   ATP + Ammonium + Undecaprenyl-diphospho-N-acetylmuramoyl-(N-acetylglucosamine)-L-alanyl-gamma-D-glutamyl-L-lysyl-D-alanyl-D-alanine → ADP + H+ + phosphate + Undecaprenyl-diphospho-N-acetylmuramoyl-(N-acetylglucosamine)-L-alanyl-D-isoglutaminyl-L-lysyl-D-alanyl-D-alanine  (cytosol)
   Genes: 326426.7.peg.742 or 326426.7.peg.1390

19. phospho-N-acetylmuramoyl-pentapeptide-transferase (meso-2,6-diaminopimelate), EC 2.7.8.13
   Undecaprenyl phosphate + UDP-N-acetylmuramoyl-L-alanyl-D-glutamyl-meso-2,6-diaminopimeloyl-D-alanyl-D-alanine → Undecaprenyl-diphospho-N-acetylmuramoyl-L-alanyl-D-glutamyl-meso-2,6-diaminopimeloyl-D-alanyl-D-alanine + UMP  (cytosol)
   Genes: 326426.7.peg.1372

20. UDP-N-acetylglucosamine-N-acetylmuramyl-(pentapeptide)pyrophosphoryl-undecaprenol N-acetylglucosamine transferase, EC 2.4.1.227
   UDP-N-acetyl-alpha-D-glucosamine(2-) + Undecaprenyl-diphospho-N-acetylmuramoyl-L-alanyl-D-glutamyl-meso-2,6-diaminopimeloyl-D-alanyl-D-alanine → H+ + Undecaprenyl-diphospho-N-acetylmuramoyl-(N-acetylglucosamine)-L-ala-D-glu-meso-2,6-diaminopimeloyl-D-ala-D-ala + UDP  (cytosol)
   Genes: 326426.7.peg.1369

21. glutamine synthetase (uaagmda), EC 6.3.1.2
   ATP + Ammonium + Undecaprenyl-diphospho-N-acetylmuramoyl-(N-acetylglucosamine)-L-ala-D-glu-meso-2,6-diaminopimeloyl-D-ala-D-ala → ADP + H+ + phosphate + Undecaprenyl-diphospho-N-acetylmuramoyl-(N-acetylglucosamine)-L-alanyl-D-glutaminyl-meso-2,6-diaminopimeloyl-D-alanyl-D-alanine  (cytosol)
   Genes: 326426.7.peg.742 or 326426.7.peg.1390

22. Peptidoglycan subunit synthesis
   Peptidoglycan polymer (n-1 subunits) + H+ + Undecaprenyl-diphospho-N-acetylmuramoyl-(N-acetylglucosamine)-L-ala-D-glu-meso-2,6-diaminopimeloyl-D-ala-D-ala → Peptidoglycan polymer (n subunits) + CO2 + Undecaprenyl diphosphate  (cytosol)
   Genes: 326426.7.peg.193

23. undecaprenyl-diphosphatase
   H2O + Undecaprenyl diphosphate → H+ + phosphate + Undecaprenyl phosphate  (cytosol)
   Genes: 326426.7.peg.1099

24. Teichoic acid glucose substituted export
   Peptidoglycan polymer (n-1 subunits) + Prenol-45n teichoic acid-glucose substituted ⇌ glycerol teichoic acid (n=45), linked, glucose substituted + Undecaprenyl phosphate  (cytosol)
   Genes: 326426.7.peg.1941

25. Teichoic acid unsubstituted export
   Peptidoglycan polymer (n-1 subunits) + Prenol-45n teichoic acid ⇌ glycerol teichoic acid (n=45), linked, unsubstituted + Undecaprenyl phosphate  (cytosol)
   Genes: 326426.7.peg.1941

26. UDP-N-acetylenolpyruvoylglucosamine reductase, EC 1.3.1.98
   H+ + NADPH + UDP-N-acetyl-3-O-(1-carboxyvinyl)-D-glucosamine → NADP+ + UDP-N-acetylmuramate  (cytosol)
   Genes: 326426.7.peg.1803 or 326426.7.peg.505

27. UDP-N-acetylmuramoyl-L-alanine synthetase, EC 6.3.2.8
   L-alanine + ATP + UDP-N-acetylmuramate → ADP + H+ + phosphate + UDP-N-acetylmuramoyl-L-alanine  (cytosol)
   Genes: 326426.7.peg.1368

28. UDP-N-acetylmuramoyl-L-alanyl-D-glutamate synthetase, EC 6.3.2.9
   ATP + D-Glutamate + UDP-N-acetylmuramoyl-L-alanine → ADP + H+ + phosphate + UDP-N-acetylmuramoyl-L-alanyl-D-glutamate  (cytosol)
   Genes: 326426.7.peg.1371

29. UDP-N-acetylmuramoyl-L-alanyl-D-glutamyl-meso-2,6-diaminopimelate synthetase, EC 6.3.2.13
   meso-2,6-Diaminoheptanedioate + ATP + UDP-N-acetylmuramoyl-L-alanyl-D-glutamate → ADP + H+ + phosphate + UDP-N-acetylmuramoyl-L-alanyl-D-gamma-glutamyl-meso-2,6-diaminopimelate  (cytosol)
   Genes: 326426.7.peg.1374

30. UDP-N-acetylmuramoyl-L-alanyl-D-glutamyl-meso-2,6-diaminopimeloyl-D-alanyl-D-alanine synthetase, EC 6.3.2.10
   D-Alanyl-D-alanine + ATP + UDP-N-acetylmuramoyl-L-alanyl-D-gamma-glutamyl-meso-2,6-diaminopimelate → ADP + H+ + phosphate + UDP-N-acetylmuramoyl-L-alanyl-D-glutamyl-meso-2,6-diaminopimeloyl-D-alanyl-D-alanine  (cytosol)
   Genes: 326426.7.peg.1373

31. Undecaprenyl diphosphate synthase, EC 2.5.1, 2.5.1.31, 2.5.1.
   Farnesyl diphosphate + 8 Isopentenyl diphosphate → 8 Diphosphate + Undecaprenyl diphosphate  (cytosol)

Genes: 326426.7.peg.1595, 326426.7.peg.861, 326426.7.peg.742, 326426.7.peg.1390, 326426.7.peg.1372, 326426.7.peg.193, 326426.7.peg.569, 326426.7.peg.1946, 326426.7.peg.1941, 326426.7.peg.1374, 326426.7.peg.1369, 326426.7.peg.1371, 326426.7.peg.1368, 326426.7.peg.1803, 326426.7.peg.505, 326426.7.peg.1099, 326426.7.peg.1373

Subsystem: Cell wall biosynthesis